AGORA2 Streptococcus pneumoniae GA17301: Phenylalanine metabolism
Organism: Streptococcus pneumoniae GA17301
11 reactions and 13 genes.

1. 3-deoxy-D-arabino-heptulosonate 7-phosphate synthetase (DDPA), EC 4.1.2.15
   D-Erythrose 4-phosphate + H2O + Phosphoenolpyruvate → 2-Dehydro-3-deoxy-D-arabino-heptonate 7-phosphate + phosphate  (cytosol)
   Genes: unknown gene and (CN45_RS11215 or CN45_RS11210) and unknown gene
   MetaNetX MNXR1486

2. 3-dehydroquinate synthase (DHQS), EC 4.2.3.4
   2-Dehydro-3-deoxy-D-arabino-heptonate 7-phosphate → 3-Dehydroquinate + phosphate  (cytosol)
   Genes: CN45_RS09485
   MetaNetX MNXR1594

3. 3-dehydroquinate dehydratase, irreversible (DHQTi), EC 4.2.1.10
   3-Dehydroquinate → 3-Dehydroshikimate + H2O  (cytosol)
   Genes: CN45_RS09495
   MetaNetX MNXR55233

4. shikimate dehydrogenase (SHK3Dr), EC 1.1.1.25
   3-Dehydroshikimate + H+ + NADPH ⇌ NADP+ + Shikimate  (cytosol)
   Genes: CN45_RS09490
   MetaNetX MNXR55917

5. shikimate kinase (SHKK), EC 2.7.1.71
   ATP + Shikimate → ADP + H+ + Shikimate 5-phosphate  (cytosol)
   Genes: 760785.3.1320_1.peg
   MetaNetX MNXR4842

6. 3-phosphoshikimate 1-carboxyvinyltransferase (PSCVT), EC 2.5.1.19
   Phosphoenolpyruvate + Shikimate 5-phosphate ⇌ 5-O-(1-Carboxyvinyl)-3-phosphoshikimate + phosphate  (cytosol)
   Genes: 760785.3.1321.peg
   MetaNetX MNXR4464

7. chorismate synthase (CHORS), EC 4.2.3.5
   5-O-(1-Carboxyvinyl)-3-phosphoshikimate → chorismate + phosphate  (cytosol)
   Genes: 760785.3.1324_9.peg
   MetaNetX MNXR1160

8. chorismate mutase (CHORM), EC 5.4.99.5
   chorismate → Prephenate  (cytosol)
   Genes: 760785.3.1273_10.peg
   MetaNetX MNXR1159

9. L-arogenate:2-oxoglutarate aminotransferase (LARGNAT), EC 2.6.1.57
   L-Arogenate + Oxaloacetate ⇌ L-aspartate + Prephenate  (cytosol)
   Genes: 760785.3.1048_20.peg or 760785.3.1491_21.peg or 760785.3.21_18.peg
   MetaNetX MNXR8691

10. prephenate dehydratase (PPNDH), EC 4.2.1.51
   H+ + Prephenate → CO2 + H2O + keto-phenylpyruvate  (cytosol)
   Genes: 760785.3.1319_13.peg
   MetaNetX MNXR4404

11. Phenylalanine Transaminase (PHETA1), EC 2.6.1.1, 2.6.1.42, 2.6.1.5, 2.6.1.57, 2.6.1.58, 2.6.1.9
   2-Oxoglutarate + L-phenylalanine ⇌ L-glutamate + keto-phenylpyruvate  (cytosol)
   Genes: 760785.3.1048_20.peg or 760785.3.1491_21.peg or 760785.3.21_18.peg
   Rhea 25155; KEGG R00694; MetaNetX MNXR102631

Genes: 760785.3.1273_10.peg, 760785.3.1324_9.peg, CN45_RS11215, CN45_RS11210, CN45_RS09485, CN45_RS09495, 760785.3.1048_20.peg, 760785.3.1491_21.peg, 760785.3.21_18.peg, 760785.3.1319_13.peg, 760785.3.1321.peg, CN45_RS09490, 760785.3.1320_1.peg